Glyoxylate and dicarboxylate metabolism in Latilactobacillus sakei
Subsystem of Lactobacillus sakei strain J54 (Tjmoutinho/Lactobacillus), a genome-scale metabolic model of Latilactobacillus sakei. It holds 5 reactions and 4 genes.
The model file names no subsystems; reactions are grouped by the subsystem or pathway that their identifiers have in BiGG, VMH, KEGG or MetaCyc, so a group may be only a fragment of its pathway.

1. (R)-Glycerate:NAD+ oxidoreductase (rxn01280_c), EC 1.1.1.60
   NAD + Glycerate <=> NADH + H+ + Tartronate semialdehyde  (cytosol)
   Genes: 1599__SBML_DOTGSBML_DOT__peg_._482 or 1599__SBML_DOTGSBML_DOT__peg_._482

2. (R)-Glycerate:NADP+ oxidoreductase (rxn01281_c), EC 1.1.1.60
   NADP + Glycerate <=> NADPH + H+ + Tartronate semialdehyde  (cytosol)
   Genes: 1599__SBML_DOTGSBML_DOT__peg_._482 or 1599__SBML_DOTGSBML_DOT__peg_._482

3. glycine synthase (rxn00908_c), EC 1.4.4.2, 1.8.1.4, 2.1.2.10
   NAD + Glycine + Tetrahydrofolate <=> NADH + CO2 + NH3 + 5-10-Methylenetetrahydrofolate  (cytosol)
   Genes: 1599__SBML_DOTGSBML_DOT__peg_._711

4. 2-Phosphoglycolate phosphohydrolase (rxn00980_c), EC 3.1.3.18
   H2O + 2-Phosphoglycolate => Phosphate + Glycolate  (cytosol)
   Genes: 1599__SBML_DOTGSBML_DOT__peg_._23

5. hydroxypyruvate carboxy-lyase (glycolaldehyde-forming) (rxn01014_c), EC 4.1.1.40
   H+ + Hydroxypyruvate <=> CO2 + Glycolaldehyde  (cytosol)
   Genes: 1599__SBML_DOTGSBML_DOT__peg_._1250